Path2Models BMID000000142366: beta-Alanine metabolism
Organism: Vibrio cholerae LMA3984-4
7 reactions and 6 genes.
The model assigns no subsystems; reactions are grouped by the KEGG pathway of their KEGG reaction, so a group may be only a fragment of its pathway. Arrows are two-way because the pipeline did not curate directions.

1. 4-aminobutanal:NAD+ 1-oxidoreductase, EC 1.2.1.-, 1.2.1.19, 1.2.1.3
   H2O + 4-ammoniobutanal + NAD(+) ⇌ 2 H(+) + NADH(2-) + 4-aminobutanoate  (intracellular)
   Genes: VCLMA_A1572

2. 3-aminopropanal:NAD+ oxidoreductase, EC 1.2.1.-, 1.2.1.19, 1.2.1.3, 1.2.1.5, 1.2.1.8
   H2O + 3-ammoniopropanal + NAD(+) ⇌ 2 H(+) + NADH(2-) + beta-alanine zwitterion  (intracellular)
   Genes: VCLMA_A1572

3. beta-alanine:2-oxoglutarate aminotransferase, EC 2.6.1.19, 2.6.1.55
   3-oxopropanoate + L-glutamate ⇌ beta-alanine zwitterion + 2-oxoglutarate  (intracellular)
   Genes: VCLMA_B0399

4. (R)-Pantoate:beta-alanine ligase (AMP-forming), EC 6.3.2.1
   H(+) + diphosphate(3-) + AMP + (R)-pantothenate ⇌ beta-alanine zwitterion + ATP + (R)-pantoate  (intracellular)
   Genes: VCLMA_A0514

5. L-aspartate 1-carboxy-lyase (beta-alanine-forming), EC 4.1.1.11, 4.1.1.15
   H(+) + L-aspartate(1-) ⇌ CO(2) + beta-alanine zwitterion  (intracellular)
   Genes: VCLMA_A1003

6. L-Alanine:3-oxopropanoate aminotransferase, EC 2.6.1.18
   3-oxopropanoate + L-alanine zwitterion ⇌ beta-alanine zwitterion + pyruvate  (intracellular)
   Genes: VCLMA_B0399

7. 3-Hydroxypropionyl-CoA hydro-lyase, EC 4.2.1.116, 4.2.1.17
   H2O + acryloyl-CoA(4-) ⇌ 3-hydroxypropanoyl-CoA(4-)  (intracellular)
   Genes: VCLMA_A0903 or VCLMA_A2448

Genes: VCLMA_A1572, VCLMA_A0903, VCLMA_A2448, VCLMA_B0399, VCLMA_A0514, VCLMA_A1003